# Metabolic pathways - Alteromonas macleodii ATCC 27126 (part 6 of 8)
KEGG pathway amac01100
Organism: Alteromonas macleodii ATCC 27126 (Prokaryotes > Bacteria > other Gammaproteobacteria > Alteromonas)
The steps and any description are KEGG's general ones. This genome's genes are matched to them by orthology.

Further reactions:
  Pantetheine 4'-phosphate <=> Dephospho-CoA. Dephospho-CoA + H2O <=> Pantetheine 4'-phosphate + AMP (R03036, EC 3.6.1.9). Catalysed by nucleoside triphosphate diphosphatase: MASE_03250.
  Acetoacetyl-CoA <=> Acetoacetate. Succinyl-CoA + Acetoacetate <=> Succinate + Acetoacetyl-CoA (R00410, EC 2.8.3.5). Catalysed by 3-oxoacid CoA-transferase subunit A: MASE_09475; 3-oxoacid CoA-transferase subunit B: MASE_09470.
  (S)-3-Hydroxybutanoyl-CoA <=> (R)-3-Hydroxybutanoyl-CoA (R03276, EC 5.1.2.3). Catalysed by 3-hydroxyacyl-CoA dehydrogenase / enoyl-CoA hydratase / 3-hydroxybutyryl-CoA epimerase: fadJ; 3-hydroxyacyl-CoA dehydrogenase / enoyl-CoA hydratase / 3-hydroxybutyryl-CoA epimerase / enoyl-CoA isomerase: fadB.
  Crotonoyl-CoA <=> Butanoyl-CoA. Butanoyl-CoA + NAD+ <=> Crotonoyl-CoA + NADH + H+ (R01171, EC 1.3.1.44). Catalysed by enoyl-[acyl-carrier protein] reductase / trans-2-enoyl-CoA reductase (NAD+): MASE_16235.
  Propanoyl-CoA <=> Propanoyl phosphate. Propanoyl-CoA + Orthophosphate <=> Propanoyl phosphate + CoA (R00921, EC 2.3.1.8). Catalysed by phosphate acetyltransferase: MASE_06730.
  Propanoyl-CoA <=> 2-Methylacetoacetyl-CoA. Propanoyl-CoA + Acetyl-CoA <=> CoA + 2-Methylacetoacetyl-CoA (R00927, EC 2.3.1.16). Catalysed by acetyl-CoA acyltransferase: MASE_08000, fadA, fadI.
  Propanoyl-CoA <=> Enzyme N6-(S-propyldihydrolipoyl)lysine. Propanoyl-CoA + Enzyme N6-(dihydrolipoyl)lysine <=> CoA + Enzyme N6-(S-propyldihydrolipoyl)lysine (R10998, EC 2.3.1.168). Catalysed by 2-oxoisovalerate dehydrogenase E2 component (dihydrolipoyl transacylase): MASE_09540.
  L-Glutamate <=> L-Glutamine. L-Glutamine + H2O <=> L-Glutamate + Ammonia (R00256, EC 3.5.1.2, 6.3.5.5). Catalysed by glutaminase: MASE_13025; carbamoyl-phosphate synthase large subunit: MASE_04785, carB; carbamoyl-phosphate synthase small subunit: MASE_06675.
  2-Oxoglutarate <=> L-Glutamate. 2 L-Glutamate + NADP+ <=> L-Glutamine + 2-Oxoglutarate + NADPH + H+ (R00114, EC 1.4.1.13). Catalysed by glutamate synthase (NADPH) large chain: gltB; glutamate synthase (NADPH) small chain: gltD.
  L-Glutamate <=> (S)-1-Pyrroline-5-carboxylate. (S)-1-Pyrroline-5-carboxylate + NAD+ + 2 H2O <=> L-Glutamate + NADH + H+ (R00707, EC 1.2.1.88). Catalysed by RHH-type transcriptional regulator, proline utilization regulon repressor / proline dehydrogenase / delta 1-pyrroline-5-carboxylate dehydrogenase: MASE_02445.
  2-Oxoglutarate <=> L-Glutamate. L-Glutamate + NAD+ + H2O <=> 2-Oxoglutarate + Ammonia + NADH + H+ (R00243, EC 1.4.1.2). Catalysed by glutamate dehydrogenase: MASE_09635.
  (4R)-4-Hydroxy-2-oxoglutarate <=> L-erythro-4-Hydroxyglutamate. L-erythro-4-Hydroxyglutamate + 2-Oxoglutarate <=> (4R)-4-Hydroxy-2-oxoglutarate + L-Glutamate (R05052, EC 2.6.1.1). Catalysed by aspartate aminotransferase: MASE_10490.
  L-erythro-4-Hydroxyglutamate <=> L-1-Pyrroline-3-hydroxy-5-carboxylate. L-1-Pyrroline-3-hydroxy-5-carboxylate + NAD+ + 2 H2O <=> L-erythro-4-Hydroxyglutamate + NADH + H+ (R04444, EC 1.2.1.88). Catalysed by RHH-type transcriptional regulator, proline utilization regulon repressor / proline dehydrogenase / delta 1-pyrroline-5-carboxylate dehydrogenase: MASE_02445.
  L-erythro-4-Hydroxyglutamate <=> L-1-Pyrroline-3-hydroxy-5-carboxylate. L-1-Pyrroline-3-hydroxy-5-carboxylate + NADP+ + 2 H2O <=> L-erythro-4-Hydroxyglutamate + NADPH + H+ (R04445, EC 1.2.1.88). Catalysed by RHH-type transcriptional regulator, proline utilization regulon repressor / proline dehydrogenase / delta 1-pyrroline-5-carboxylate dehydrogenase: MASE_02445.
  L-erythro-4-Hydroxyglutamate <=> L-4-Hydroxyglutamate semialdehyde. L-erythro-4-Hydroxyglutamate + NADH + H+ <=> L-4-Hydroxyglutamate semialdehyde + NAD+ + H2O (R05051, EC 1.2.1.88). Catalysed by RHH-type transcriptional regulator, proline utilization regulon repressor / proline dehydrogenase / delta 1-pyrroline-5-carboxylate dehydrogenase: MASE_02445.
  (4R)-4-Hydroxy-2-oxoglutarate <=> L-erythro-4-Hydroxyglutamate. D-Aspartate + (4R)-4-Hydroxy-2-oxoglutarate <=> Oxaloacetate + L-erythro-4-Hydroxyglutamate (R05053, EC 2.6.1.21). Catalysed by D-alanine transaminase: MASE_10610.
  L-Serine + Glyoxylate <=> Glycine + Hydroxypyruvate. L-Serine + Pyruvate <=> Hydroxypyruvate + L-Alanine (R00585, EC 2.6.1.51). Catalysed by alanine-glyoxylate transaminase / serine-glyoxylate transaminase / serine-pyruvate transaminase: MASE_09565.
  Hydroxypyruvate <=> 2-Hydroxy-3-oxopropanoate (R01394, EC 5.3.1.22). Catalysed by hydroxypyruvate isomerase: MASE_01340.
  Glycine <=> L-2-Amino-3-oxobutanoic acid. Acetyl-CoA + Glycine <=> CoA + L-2-Amino-3-oxobutanoic acid (R00371, EC 2.3.1.29). Catalysed by glycine C-acetyltransferase: MASE_00300.
  L-Threonine <=> L-2-Amino-3-oxobutanoic acid. L-Threonine + NAD+ <=> L-2-Amino-3-oxobutanoic acid + NADH + H+ (R01465, EC 1.1.1.103). Catalysed by threonine 3-dehydrogenase: tdh (MASE_00305).
  L-Aspartate <=> N-Acetyl-L-aspartate. N-Acetyl-L-aspartate + H2O <=> Acetate + L-Aspartate (R00488, EC 3.5.1.15). Catalysed by aspartoacylase: MASE_14085.
  Pyruvate <=> (S)-Lactate. (S)-Lactate + 2 Ferricytochrome c <=> Pyruvate + 2 Ferrocytochrome c + 2 H+ (R00196, EC 1.1.2.3). Catalysed by L-lactate dehydrogenase (cytochrome): lldD (MASE_15620).
  Acetate <=> Acetyl adenylate. ATP + Acetate <=> Diphosphate + Acetyl adenylate (R00316, EC 6.2.1.1). Catalysed by acetyl-CoA synthetase: MASE_16375.
  Acetyl adenylate <=> Acetyl-CoA. Acetyl adenylate + CoA <=> AMP + Acetyl-CoA (R00236, EC 6.2.1.1). Catalysed by acetyl-CoA synthetase: MASE_16375.
  Acetaldehyde <=> Acetate. Acetaldehyde + NAD+ + H2O <=> Acetate + NADH + H+ (R00710, EC 1.2.1.3). Catalysed by aldehyde dehydrogenase (NAD+): MASE_02125.
  Acetaldehyde <=> Acetate. Acetaldehyde + NADP+ + H2O <=> Acetate + NADPH + H+ (R00711, EC 1.2.1.-). Catalysed by aldehyde dehydrogenase: MASE_15565.
  Pyruvate <=> Acetyl-CoA. Pyruvate + CoA + NAD+ <=> Acetyl-CoA + CO2 + NADH + H+ (R00209, EC 1.2.1.104). Catalysed by pyruvate dehydrogenase E1 component: aceE (MASE_14025); dihydrolipoyl dehydrogenase: MASE_14015; pyruvate dehydrogenase E2 component (dihydrolipoyllysine-residue acetyltransferase): MASE_14020.
  Pyruvate <=> (R)-Lactate. (R)-Lactate + NAD+ <=> Pyruvate + NADH + H+ (R00704, EC 1.1.1.28). Catalysed by D-lactate dehydrogenase (quinone): MASE_12275, MASE_15625; D-lactate dehydrogenase: MASE_09230.
  Pyruvate <=> L-Cysteine. L-Cysteine + H2O <=> Hydrogen sulfide + Pyruvate + Ammonia (R00782, EC 4.4.1.13, 4.4.1.28). Catalysed by cysteine-S-conjugate beta-lyase: MASE_09945, MASE_15035; L-cysteine desulfidase: MASE_05395.
  L-Cystine <=> Thiocysteine. L-Cystine + H2O <=> Pyruvate + Ammonia + Thiocysteine (R02408, EC 4.4.1.13). Catalysed by cysteine-S-conjugate beta-lyase: MASE_09945, MASE_15035.
  L-Cysteate <=> 3-Sulfopyruvate. L-Cysteate + 2-Oxoglutarate <=> 3-Sulfopyruvate + L-Glutamate (R02433, EC 2.6.1.1). Catalysed by aspartate aminotransferase: MASE_10490.
  Pyruvate <=> D-Alanine. D-Alanine + 2-Oxoglutarate <=> Pyruvate + D-Glutamate (R01148, EC 2.6.1.21). Catalysed by D-alanine transaminase: MASE_10610.
  D-Alanine <=> D-Alanyl-D-alanine. ATP + 2 D-Alanine <=> ADP + Orthophosphate + D-Alanyl-D-alanine (R01150, EC 6.3.2.4). Catalysed by D-alanine-D-alanine ligase: MASE_14180.
  Pyruvate <=> D-Alanine. D-Amino acid + Pyruvate <=> 2-Oxo acid + D-Alanine (R01344, EC 2.6.1.21). Catalysed by D-alanine transaminase: MASE_10610.
  Pyruvate <=> Mercaptopyruvate. Mercaptopyruvate + Thioredoxin <=> Hydrogen sulfide + Pyruvate + Thioredoxin disulfide (R03105, EC 2.8.1.2). Catalysed by thiosulfate/3-mercaptopyruvate sulfurtransferase: MASE_09910.
  L-Cysteine <=> D-Cysteine (R00903, EC 5.1.1.10). Catalysed by amino-acid racemase: MASE_19270.
  3-Sulfinylpyruvate <=> 3-Sulfino-L-alanine. 3-Sulfino-L-alanine + 2-Oxoglutarate <=> 3-Sulfinylpyruvate + L-Glutamate (R02619, EC 2.6.1.1). Catalysed by aspartate aminotransferase: MASE_10490.
  L-Cysteine + [Enzyme]-cysteine <=> [Enzyme]-S-sulfanylcysteine. [Enzyme]-cysteine + L-Cysteine <=> [Enzyme]-S-sulfanylcysteine + L-Alanine (R07460, EC 2.8.1.7). Catalysed by cysteine desulfurase: MASE_12890.
  3-Sulfino-L-alanine <=> Hypotaurine. 3-Sulfino-L-alanine <=> Hypotaurine + CO2 (R02466, EC 4.1.1.15). Catalysed by glutamate decarboxylase: MASE_17360.
  Taurine <=> L-Cysteate. L-Cysteate <=> Taurine + CO2 (R01682, EC 4.1.1.15). Catalysed by glutamate decarboxylase: MASE_17360.
  Pyruvate <=> (R)-Lactate. (R)-Lactate + Quinone <=> Pyruvate + Hydroquinone (R11591, EC 1.1.5.12). Catalysed by D-lactate dehydrogenase (quinone): MASE_12275, MASE_15625.
  Mercaptopyruvate <=> L-Cysteine. L-Cysteine + 2-Oxoglutarate <=> Mercaptopyruvate + Glutamate (R00896, EC 2.6.1.1). Catalysed by aspartate aminotransferase: MASE_10490.
  Methylglyoxal <=> Hydroxyacetone. Methylglyoxal + NADPH + H+ <=> Hydroxyacetone + NADP+ (R02528, EC 1.1.1.-). Catalysed by NADP-dependent alcohol dehydrogenase: MASE_11415.
  Phosphoenolpyruvate <=> Pyruvate. Nucleoside triphosphate + Pyruvate <=> NDP + Phosphoenolpyruvate (R02320, EC 2.7.1.40). Catalysed by pyruvate kinase: MASE_11200.
  Oxaloacetate <=> L-Aspartate. L-Aspartate + H2O + Oxygen <=> Oxaloacetate + Ammonia + Hydrogen peroxide (R00357, EC 1.4.3.16). Catalysed by L-aspartate oxidase: MASE_12525.
  Oxaloacetate <=> Pyruvate. Oxaloacetate + 2 Sodium cation <=> Pyruvate + CO2 + 2 Sodium cation (R12212, EC 7.2.4.2). Catalysed by oxaloacetate decarboxylase (Na+ extruding) subunit alpha: MASE_05080; oxaloacetate decarboxylase (Na+ extruding) subunit gamma: MASE_05075; carboxybiotin decarboxylase: MASE_05085.
  Glyoxylate <=> Glycolate. Glycolate + NAD+ <=> Glyoxylate + NADH + H+ (R00717, EC 1.1.1.29). Catalysed by glycerate dehydrogenase: MASE_19565.
  2-Oxoglutarate <=> Succinyl-CoA. 2-Oxoglutarate + CoA + NAD+ <=> Succinyl-CoA + CO2 + NADH + H+ (R08549, EC 1.2.1.105). Catalysed by 2-oxoglutarate dehydrogenase E1 component: sucA; dihydrolipoyl dehydrogenase: MASE_14015; 2-oxoglutarate dehydrogenase E2 component (dihydrolipoamide succinyltransferase): MASE_09110.
  D-Glutamate <=> D-Glutamine. D-Glutamine + H2O <=> D-Glutamate + Ammonia (R01579, EC 3.5.1.2). Catalysed by glutaminase: MASE_13025.
  L-Glutamine <=> D-Glutamine (R00579, EC 5.1.1.10). Catalysed by amino-acid racemase: MASE_19270.
  2-Methylpropanoyl-CoA <=> 2-Methylprop-2-enoyl-CoA. 2-Methylpropanoyl-CoA + Acceptor <=> 2-Methylprop-2-enoyl-CoA + Reduced acceptor (R02661, EC 1.3.8.7). Catalysed by acyl-CoA dehydrogenase: MASE_00415, MASE_10735.
  2-Methylprop-2-enoyl-CoA <=> (S)-3-Hydroxyisobutyryl-CoA. 2-Methylprop-2-enoyl-CoA + H2O <=> (S)-3-Hydroxyisobutyryl-CoA (R04224, EC 4.2.1.17). Catalysed by 3-hydroxyacyl-CoA dehydrogenase / enoyl-CoA hydratase / 3-hydroxybutyryl-CoA epimerase: fadJ; 3-hydroxyacyl-CoA dehydrogenase / enoyl-CoA hydratase / 3-hydroxybutyryl-CoA epimerase / enoyl-CoA isomerase: fadB.
  (S)-3-Hydroxyisobutyrate <=> (S)-Methylmalonate semialdehyde. (S)-3-Hydroxyisobutyrate + NAD+ <=> (S)-Methylmalonate semialdehyde + NADH + H+ (R05066, EC 1.1.1.31). Catalysed by 3-hydroxyisobutyrate dehydrogenase: MASE_15595.
  (S)-Methylmalonate semialdehyde <=> Propanoyl-CoA. (S)-Methylmalonate semialdehyde + CoA + NAD+ <=> Propanoyl-CoA + CO2 + NADH + H+ (R00935, EC 1.2.1.27). Catalysed by malonate-semialdehyde dehydrogenase (acetylating) / methylmalonate-semialdehyde dehydrogenase: MASE_15590, MASE_16110.
  (S)-Methylmalonate semialdehyde <=> Methylmalonate. (S)-Methylmalonate semialdehyde + NAD+ + H2O <=> Methylmalonate + NADH + H+ (R03869, EC 1.2.1.3). Catalysed by aldehyde dehydrogenase (NAD+): MASE_02125.
  2-Methylpropanoyl-CoA <=> [Dihydrolipoyllysine-residue (2-methylpropanoyl)transferase] S-(2-methylpropanoyl)dihydrolipoyllysine. 2-Methylpropanoyl-CoA + Enzyme N6-(dihydrolipoyl)lysine <=> CoA + [Dihydrolipoyllysine-residue (2-methylpropanoyl)transferase] S-(2-methylpropanoyl)dihydrolipoyllysine (R02662, EC 2.3.1.168). Catalysed by 2-oxoisovalerate dehydrogenase E2 component (dihydrolipoyl transacylase): MASE_09540.
  (9Z,12Z,15Z)-Octadecatrienoic acid <=> Phosphatidylcholine. Phosphatidylcholine + H2O <=> 1-Acyl-sn-glycero-3-phosphocholine + (9Z,12Z,15Z)-Octadecatrienoic acid (R07859, EC 3.1.1.4). Catalysed by phospholipase A1/A2: MASE_12760; TAG lipase / steryl ester hydrolase / phospholipase A2 / LPA acyltransferase: MASE_11915.
  Phosphatidylcholine <=> Phosphatidate. Phosphatidylcholine + H2O <=> Phosphatidate + Choline (R01310, EC 3.1.4.4). Catalysed by phospholipase D1/2: MASE_09295, MASE_15710.
  (9Z,12Z,15Z)-Octadecatrienoic acid <=> Phosphatidylcholine. Phosphatidylcholine + H2O <=> 2-Acyl-sn-glycero-3-phosphocholine + (9Z,12Z,15Z)-Octadecatrienoic acid (R07860, EC 3.1.1.32). Catalysed by phospholipase A1/A2: MASE_12760.
  Phenylpyruvate <=> 2-Hydroxyphenylacetate. Phenylpyruvate + Oxygen <=> 2-Hydroxyphenylacetate + CO2 (R01372, EC 1.13.11.27). Catalysed by 4-hydroxyphenylpyruvate dioxygenase: MASE_07045.
  D-Phenylalanine <=> Phenylpyruvate. D-Phenylalanine + 2-Oxoglutarate <=> Phenylpyruvate + D-Glutamate (R01582, EC 2.6.1.21). Catalysed by D-alanine transaminase: MASE_10610.
  2-Phenylacetamide <=> Phenylacetic acid. 2-Phenylacetamide + H2O <=> Phenylacetic acid + Ammonia (R02540, EC 3.5.1.4). Catalysed by amidase: MASE_07265, MASE_18820.
  L-Phenylalanine <=> 2-Phenylacetamide. L-Phenylalanine + Oxygen <=> 2-Phenylacetamide + CO2 (R00698, EC 1.11.1.21). Catalysed by catalase-peroxidase: MASE_09280, MASE_15695.
  L-Phenylalanine <=> L-Tyrosine. Tetrahydrobiopterin + L-Phenylalanine + Oxygen <=> Dihydrobiopterin + L-Tyrosine + H2O (R01795, EC 1.14.16.1). Catalysed by phenylalanine-4-hydroxylase: phhA (MASE_05135).
  (S)-4-Hydroxymandelate <=> 4-Hydroxyphenylglyoxylate. (S)-4-Hydroxymandelate + Oxygen <=> 4-Hydroxyphenylglyoxylate + Hydrogen peroxide (R06633, EC 1.1.3.46). Catalysed by 4-hydroxymandelate oxidase: MASE_17490.
  Mandelonitrile <=> Prunasin. Prunasin + H2O <=> Mandelonitrile + D-Glucose (R02558, EC 3.2.1.21). Catalysed by beta-glucosidase: MASE_18065, MASE_19195; beta-glucosidase: MASE_18075, MASE_19675.
  Prunasin <=> Amygdalin. Prunasin + D-Glucose <=> Amygdalin + H2O (R02985, EC 3.2.1.21). Catalysed by beta-glucosidase: MASE_18065, MASE_19195; beta-glucosidase: MASE_18075, MASE_19675.
  Quercetin <=> Isoquercitrin. Isoquercitrin + H2O <=> Quercetin + beta-D-Glucose (R13065, EC 3.2.1.21). Catalysed by beta-glucosidase: MASE_18065, MASE_19195; beta-glucosidase: MASE_18075, MASE_19675.
  4-Coumaryl alcohol <=> p-Hydroxyphenyl lignin (R04007, EC 1.11.1.21). Catalysed by catalase-peroxidase: MASE_09280, MASE_15695.
  Coniferyl alcohol <=> Guaiacyl lignin (R02596, EC 1.11.1.21). Catalysed by catalase-peroxidase: MASE_09280, MASE_15695.
  Sinapyl alcohol <=> Syringyl lignin (R03919, EC 1.11.1.21). Catalysed by catalase-peroxidase: MASE_09280, MASE_15695.
  Itaconate <=> Itaconyl-CoA. ATP + Itaconate + CoA <=> ADP + Orthophosphate + Itaconyl-CoA (R02404, EC 6.2.1.5). Catalysed by succinyl-CoA synthetase alpha subunit: MASE_09120; succinyl-CoA synthetase beta subunit: MASE_09115.
  Glycerone phosphate <=> Methylglyoxal. Glycerone phosphate <=> Methylglyoxal + Orthophosphate (R01016, EC 4.2.3.3). Catalysed by methylglyoxal synthase: mgsA (MASE_01825).
  GTP <=> GMP. GTP + H2O <=> GMP + Diphosphate (R00426, EC 3.6.1.9). Catalysed by nucleoside triphosphate diphosphatase: MASE_03250.
  GTP <=> Guanosine 3'-diphosphate 5'-triphosphate. ATP + GTP <=> AMP + Guanosine 3'-diphosphate 5'-triphosphate (R00429, EC 2.7.6.5). Catalysed by GTP pyrophosphokinase: relA (MASE_03245); GTP diphosphokinase / guanosine-3',5'-bis(diphosphate) 3'-diphosphatase: MASE_00515.
  Guanosine 3'-diphosphate 5'-triphosphate <=> Guanosine 3',5'-bis(diphosphate). Guanosine 3'-diphosphate 5'-triphosphate + H2O <=> Guanosine 3',5'-bis(diphosphate) + Orthophosphate (R03409, EC 3.6.1.11, 3.6.1.40). Catalysed by exopolyphosphatase / guanosine-5'-triphosphate,3'-diphosphate pyrophosphatase: MASE_02025, MASE_03655.
  Guanosine 3',5'-bis(diphosphate) <=> GDP. Guanosine 3',5'-bis(diphosphate) + H2O <=> GDP + Diphosphate (R00336, EC 3.1.7.2). Catalysed by GTP diphosphokinase / guanosine-3',5'-bis(diphosphate) 3'-diphosphatase: MASE_00515.
  GDP <=> GTP. GTP + Pyruvate <=> GDP + Phosphoenolpyruvate (R00430, EC 2.7.1.40). Catalysed by pyruvate kinase: MASE_11200.
  GTP <=> 3',5'-Cyclic GMP. GTP <=> 3',5'-Cyclic GMP + Diphosphate (R00434, EC 4.6.1.1). Catalysed by adenylate cyclase: MASE_08475; adenylate cyclase, class 1: MASE_13510.
  Xanthosine 5'-phosphate <=> Xanthosine. Xanthosine 5'-phosphate + H2O <=> Xanthosine + Orthophosphate (R02719, EC 3.1.3.5). Catalysed by 5'-nucleotidase / UDP-sugar diphosphatase: MASE_02805.
  Xanthosine <=> Xanthine. Xanthosine + Orthophosphate <=> Xanthine + alpha-D-Ribose 1-phosphate (R02297, EC 2.4.2.1). Catalysed by purine/pyrimidine-nucleoside phosphorylase: MASE_05005.
  dGTP <=> dGMP. dGTP + H2O <=> dGMP + Diphosphate (R01855, EC 3.6.1.-). Catalysed by XTP/dITP diphosphohydrolase: MASE_04045.
  dGTP <=> Deoxyguanosine. dGTP + H2O <=> Deoxyguanosine + Triphosphate (R01856, EC 3.1.5.1). Catalysed by dGTPase: MASE_10690.
  Deoxyguanosine <=> dGMP. dGMP + H2O <=> Deoxyguanosine + Orthophosphate (R01968, EC 3.1.3.5, 3.1.3.89). Catalysed by 5'-deoxynucleotidase: MASE_10685; 5'-nucleotidase / UDP-sugar diphosphatase: MASE_02805.
  Dihydrofolate <=> Folate. Dihydrofolate + NAD+ <=> Folate + NADH + H+ (R02235, EC 1.5.1.3). Catalysed by dihydrofolate reductase: MASE_02375.
  Folate <=> Tetrahydrofolate. Tetrahydrofolate + 2 NAD+ <=> Folate + 2 NADH + 2 H+ (R00937, EC 1.5.1.3). Catalysed by dihydrofolate reductase: MASE_02375.
  Tetrahydrofolate <=> 10-Formyltetrahydrofolate. 10-Formyltetrahydrofolate + H2O <=> Formate + Tetrahydrofolate (R00944, EC 3.5.1.10). Catalysed by formyltetrahydrofolate deformylase: MASE_01500.
  Folinic acid <=> 5,10-Methenyltetrahydrofolate. ATP + Folinic acid + H+ <=> ADP + Orthophosphate + 5,10-Methenyltetrahydrofolate (R02301, EC 6.3.3.2). Catalysed by 5-formyltetrahydrofolate cyclo-ligase: MASE_13955.
  Tetrahydrofolate <=> 10-Formyltetrahydrofolate. L-Methionyl-tRNA + 10-Formyltetrahydrofolate <=> Tetrahydrofolate + N-Formylmethionyl-tRNA (R03940, EC 2.1.2.9). Catalysed by methionyl-tRNA formyltransferase: fmt (MASE_00105).
  Tetrahydrofolate <=> 5,10-Methenyltetrahydrofolate. 5'-Phosphoribosylglycinamide + 5,10-Methenyltetrahydrofolate + H2O <=> 5'-Phosphoribosyl-N-formylglycinamide + Tetrahydrofolate (R04326, EC 2.1.2.2). Catalysed by phosphoribosylglycinamide formyltransferase 1: MASE_10250.
  Folate <=> Tetrahydrofolate. Tetrahydrofolate + 2 NADP+ <=> Folate + 2 NADPH + 2 H+ (R00940, EC 1.5.1.3). Catalysed by dihydrofolate reductase: MASE_02375.
  Dihydrofolate <=> Folate. Dihydrofolate + NADP+ <=> Folate + NADPH + H+ (R02236, EC 1.5.1.3). Catalysed by dihydrofolate reductase: MASE_02375.
  L-Methionine <=> Methanethiol. O-Acetyl-L-homoserine + Methanethiol <=> L-Methionine + Acetate (R00651, EC 2.5.1.49). Catalysed by O-acetylhomoserine (thiol)-lyase: MASE_10475, MASE_14945.
  Thiosulfate <=> Sulfite. Thiosulfate + Cyanide ion <=> Sulfite + Thiocyanate (R01931, EC 2.8.1.1). Catalysed by thiosulfate/3-mercaptopyruvate sulfurtransferase: MASE_09910; thiosulfate sulfurtransferase: MASE_00310; thiosulfate sulfurtransferase: MASE_14865.
  P1,P4-Bis(5'-adenosyl)tetraphosphate <=> ADP. P1,P4-Bis(5'-adenosyl)tetraphosphate + H2O <=> 2 ADP (R00125, EC 3.6.1.41). Catalysed by bis(5'-nucleosyl)-tetraphosphatase (symmetrical): apaH (MASE_03165).
  AMP <=> Adenine. AMP + H2O <=> Adenine + D-Ribose 5-phosphate (R00182, EC 3.2.2.4). Catalysed by pyrimidine/purine-5'-nucleotide nucleosidase: MASE_04365.
  Adenosine <=> Adenine. Adenosine + Orthophosphate <=> Adenine + alpha-D-Ribose 1-phosphate (R01561, EC 2.4.2.1). Catalysed by purine-nucleoside/S-methyl-5'-thioadenosine phosphorylase / adenosine deaminase: MASE_12305; purine/pyrimidine-nucleoside phosphorylase: MASE_05005.
  AMP <=> Adenine. AMP + Diphosphate <=> Adenine + 5-Phospho-alpha-D-ribose 1-diphosphate (R00190, EC 2.4.2.7). Catalysed by adenine phosphoribosyltransferase: MASE_12215.
  ATP <=> AMP. ATP + H2O <=> AMP + Diphosphate (R00087, EC 3.6.1.9). Catalysed by nucleoside triphosphate diphosphatase: MASE_03250.
  ATP <=> 3',5'-Cyclic AMP. ATP <=> 3',5'-Cyclic AMP + Diphosphate (R00089, EC 4.6.1.1). Catalysed by adenylate cyclase: MASE_08475; adenylate cyclase, class 1: MASE_13510.
  3',5'-Cyclic AMP <=> AMP. 3',5'-Cyclic AMP + H2O <=> AMP (R00191, EC 3.1.4.53). Catalysed by 3',5'-cyclic-AMP phosphodiesterase: MASE_02645.
  dATP <=> dADP. dATP + Pyruvate <=> dADP + Phosphoenolpyruvate (R01138, EC 2.7.1.40). Catalysed by pyruvate kinase: MASE_11200.
  dADP <=> dAMP. ATP + dAMP <=> ADP + dADP (R01547, EC 2.7.4.3). Catalysed by adenylate kinase: MASE_12175.
  dAMP <=> Deoxyadenosine. dAMP + H2O <=> Deoxyadenosine + Orthophosphate (R02088, EC 3.1.3.5, 3.1.3.89). Catalysed by 5'-deoxynucleotidase: MASE_10685; 5'-nucleotidase / UDP-sugar diphosphatase: MASE_02805.
  Deoxyadenosine <=> Deoxyinosine. Deoxyadenosine + H2O <=> Deoxyinosine + Ammonia (R02556, EC 3.5.4.4). Catalysed by adenosine deaminase: MASE_07235, MASE_13675.
  Sulfite <=> Sulfate. Sulfite + Oxygen + H2O <=> Sulfate + Hydrogen peroxide (R00533, EC 1.8.3.1). Catalysed by sulfite oxidase: MASE_17995.
  L-Methionine <=> L-Methionine S-oxide. L-Methionine + Thioredoxin disulfide + H2O <=> L-Methionine S-oxide + Thioredoxin (R02025, EC 1.8.4.14). Catalysed by L-methionine (R)-S-oxide reductase: MASE_09575.
  Cob(I)yrinate a,c diamide <=> Adenosyl cobyrinate a,c diamide. Cob(I)yrinate a,c diamide + ATP <=> Adenosyl cobyrinate a,c diamide + Triphosphate (R05220, EC 2.5.1.17). Catalysed by cob(I)alamin adenosyltransferase: MASE_07505.
  1-(5'-Phosphoribosyl)-5-amino-4-imidazolecarboxamide <=> 5-Amino-4-imidazolecarboxyamide. 1-(5'-Phosphoribosyl)-5-amino-4-imidazolecarboxamide + Diphosphate <=> 5-Amino-4-imidazolecarboxyamide + 5-Phospho-alpha-D-ribose 1-diphosphate (R04378, EC 2.4.2.7). Catalysed by adenine phosphoribosyltransferase: MASE_12215.
  Hypoxanthine <=> Adenine. Adenine + H2O <=> Hypoxanthine + Ammonia (R01244, EC 3.5.4.2). Catalysed by adenine deaminase: MASE_07195, MASE_14655.
  Dimethylallyl diphosphate <=> tRNA containing 6-isopentenyladenosine. Dimethylallyl diphosphate + tRNA adenine <=> Diphosphate + tRNA containing 6-isopentenyladenosine (R01122, EC 2.5.1.75). Catalysed by tRNA dimethylallyltransferase: MASE_17810.
  3-Methyl-2-oxobutanoic acid <=> L-Valine. L-Valine + H2O + NAD+ <=> 3-Methyl-2-oxobutanoic acid + Ammonia + NADH + H+ (R01434, EC 1.4.1.9). Catalysed by leucine dehydrogenase: MASE_05160.
  3-Methyl-2-oxobutanoic acid <=> [Dihydrolipoyllysine-residue (2-methylpropanoyl)transferase] S-(2-methylpropanoyl)dihydrolipoyllysine. 3-Methyl-2-oxobutanoic acid + Enzyme N6-(lipoyl)lysine <=> [Dihydrolipoyllysine-residue (2-methylpropanoyl)transferase] S-(2-methylpropanoyl)dihydrolipoyllysine + CO2 (R01701, EC 1.2.4.4). Catalysed by 2-oxoisovalerate dehydrogenase E1 component subunit alpha: MASE_09530; 2-oxoisovalerate dehydrogenase E1 component subunit beta: MASE_09535.
  2-Oxobutanoate <=> 2-(alpha-Hydroxypropyl)thiamine diphosphate. 2-Oxobutanoate + Thiamin diphosphate <=> 2-(alpha-Hydroxypropyl)thiamine diphosphate + CO2 (R10996, EC 1.2.4.4). Catalysed by 2-oxoisovalerate dehydrogenase E1 component subunit alpha: MASE_09530; 2-oxoisovalerate dehydrogenase E1 component subunit beta: MASE_09535.
  2-(alpha-Hydroxypropyl)thiamine diphosphate <=> Enzyme N6-(S-propyldihydrolipoyl)lysine. 2-(alpha-Hydroxypropyl)thiamine diphosphate + Enzyme N6-(lipoyl)lysine <=> Enzyme N6-(S-propyldihydrolipoyl)lysine + Thiamin diphosphate (R10997, EC 1.2.4.4). Catalysed by 2-oxoisovalerate dehydrogenase E1 component subunit alpha: MASE_09530; 2-oxoisovalerate dehydrogenase E1 component subunit beta: MASE_09535.
  (S)-3-Methyl-2-oxopentanoic acid <=> L-Isoleucine. L-Isoleucine + NAD+ + H2O <=> (S)-3-Methyl-2-oxopentanoic acid + Ammonia + NADH + H+ (R02196, EC 1.4.1.9). Catalysed by leucine dehydrogenase: MASE_05160.
  (S)-3-Methyl-2-oxopentanoic acid <=> [Dihydrolipoyllysine-residue (2-methylpropanoyl)transferase] S-(2-methylbutanoyl)dihydrolipoyllysine. (S)-3-Methyl-2-oxopentanoic acid + Enzyme N6-(lipoyl)lysine <=> [Dihydrolipoyllysine-residue (2-methylpropanoyl)transferase] S-(2-methylbutanoyl)dihydrolipoyllysine + CO2 (R04225, EC 1.2.4.4). Catalysed by 2-oxoisovalerate dehydrogenase E1 component subunit alpha: MASE_09530; 2-oxoisovalerate dehydrogenase E1 component subunit beta: MASE_09535.
  (S)-2-Methylbutanoyl-CoA <=> [Dihydrolipoyllysine-residue (2-methylpropanoyl)transferase] S-(2-methylbutanoyl)dihydrolipoyllysine. (S)-2-Methylbutanoyl-CoA + Enzyme N6-(dihydrolipoyl)lysine <=> CoA + [Dihydrolipoyllysine-residue (2-methylpropanoyl)transferase] S-(2-methylbutanoyl)dihydrolipoyllysine (R03174, EC 2.3.1.168). Catalysed by 2-oxoisovalerate dehydrogenase E2 component (dihydrolipoyl transacylase): MASE_09540.
  alpha-D-Glucose <=> D-Fructose (R00878, EC 5.3.1.5). Catalysed by xylose isomerase: MASE_19175.
  D-Fructose <=> D-Fructose 6-phosphate. ATP + D-Fructose <=> ADP + D-Fructose 6-phosphate (R00760, EC 2.7.1.4). Catalysed by fructokinase: MASE_17705.
  D-Fructose 1-phosphate <=> Glycerone phosphate. D-Fructose 1-phosphate <=> Glycerone phosphate + D-Glyceraldehyde (R02568, EC 4.1.2.13). Catalysed by fructose-bisphosphate aldolase, class I: MASE_03585.
  alpha-D-Glucose <=> beta-D-Glucose (R01602, EC 5.1.3.3). Catalysed by aldose 1-epimerase: MASE_00890, MASE_19190.
  beta-D-Glucose <=> beta-D-Glucose 6-phosphate. ATP + beta-D-Glucose <=> ADP + beta-D-Glucose 6-phosphate (R01600, EC 2.7.1.2). Catalysed by glucokinase: MASE_11175.
  alpha-D-Glucose 6-phosphate <=> alpha-D-Glucose. Protein N(pi)-phospho-L-histidine + D-Glucose <=> Protein histidine + alpha-D-Glucose 6-phosphate (R02738, EC 2.7.1.199). Catalysed by sugar PTS system EIIA component: MASE_07030.
  CTP <=> CMP. CTP + H2O <=> CMP + Diphosphate (R00515, EC 3.6.1.9, 3.6.1.-). Catalysed by nucleoside triphosphate diphosphatase: MASE_03250; nucleoside triphosphate pyrophosphatase: MASE_01065.
  CMP <=> Cytosine. CMP + H2O <=> Cytosine + D-Ribose 5-phosphate (R00510, EC 3.2.2.10). Catalysed by pyrimidine/purine-5'-nucleotide nucleosidase: MASE_04365.
  CMP <=> Cytidine. CMP + H2O <=> Cytidine + Orthophosphate (R00511, EC 3.1.3.5). Catalysed by 5'-nucleotidase / UDP-sugar diphosphatase: MASE_02805.
  Cytidine <=> Uridine. Cytidine + H2O <=> Uridine + Ammonia (R01878, EC 3.5.4.5). Catalysed by cytidine deaminase: MASE_08955.
  Cytidine <=> Cytosine. Cytidine + Orthophosphate <=> Cytosine + alpha-D-Ribose 1-phosphate (R02296, EC 2.4.2.2). Catalysed by purine/pyrimidine-nucleoside phosphorylase: MASE_05005.
  CMP <=> Cytidine. ATP + Cytidine <=> ADP + CMP (R00513, EC 2.7.1.48). Catalysed by uridine kinase: MASE_16280.
  CMP <=> Cytidine. UTP + Cytidine <=> UDP + CMP (R00516). Catalysed by uridine kinase: MASE_16280.
  CMP <=> Cytidine. GTP + Cytidine <=> GDP + CMP (R00517, EC 2.7.1.48). Catalysed by uridine kinase: MASE_16280.
  CMP <=> Cytidine. dATP + Cytidine <=> dADP + CMP (R01548). Catalysed by uridine kinase: MASE_16280.
  CMP <=> Cytidine. dGTP + Cytidine <=> dGDP + CMP (R02091). Catalysed by uridine kinase: MASE_16280.
  CMP <=> Cytidine. dCTP + Cytidine <=> dCDP + CMP (R02371). Catalysed by uridine kinase: MASE_16280.
  CMP <=> Cytidine. dUTP + Cytidine <=> dUDP + CMP (R02372). Catalysed by uridine kinase: MASE_16280.
  CDP <=> CMP. ATP + CMP <=> ADP + CDP (R00512, EC 2.7.4.25). Catalysed by CMP/dCMP kinase: MASE_10100.
  dCTP <=> dUTP. dCTP + H2O <=> dUTP + Ammonia (R02325, EC 3.5.4.13). Catalysed by dCTP deaminase: dcd (MASE_11490).
  dUDP <=> dUMP. ATP + dUMP <=> ADP + dUDP (R02098, EC 2.7.4.9). Catalysed by dTMP kinase: MASE_07935.
  Glutaconyl-1-CoA <=> Crotonoyl-CoA. Glutaconyl-1-CoA <=> Crotonoyl-CoA + CO2 (R03028, EC 1.3.8.6, 7.2.4.5). Catalysed by carboxybiotin decarboxylase: MASE_05085.
  D-Lysine <=> 6-Amino-2-oxohexanoate. D-Lysine + 2-Oxo acid <=> 6-Amino-2-oxohexanoate + D-Amino acid (R02851, EC 2.6.1.21). Catalysed by D-alanine transaminase: MASE_10610.
  L-Serine <=> D-Serine (R00589, EC 5.1.1.10). Catalysed by amino-acid racemase: MASE_19270.
  L-Serine <=> Dehydroalanine. L-Serine <=> Dehydroalanine + H2O (R00590, EC 4.3.1.17). Catalysed by L-serine dehydratase: MASE_09500.
  L-Serine <=> 5,10-Methylenetetrahydromethanopterin. L-Serine + 5,6,7,8-Tetrahydromethanopterin <=> 5,10-Methylenetetrahydromethanopterin + Glycine + H2O (R09099, EC 2.1.2.1). Catalysed by glycine hydroxymethyltransferase: glyA.
  Chitobiose <=> N-Acetyl-D-glucosamine. Chitobiose + H2O <=> 2 N-Acetyl-D-glucosamine (R00022, EC 3.2.1.52). Catalysed by beta-N-acetylhexosaminidase: MASE_02155, MASE_07500; hexosaminidase: MASE_13865.
  Uroporphyrinogen I <=> Coproporphyrinogen I. Uroporphyrinogen I <=> Coproporphyrinogen I + 4 CO2 (R04972, EC 4.1.1.37). Catalysed by uroporphyrinogen decarboxylase: hemE.
  Heme <=> Heme O. Heme + H2O + trans,trans-Farnesyl diphosphate <=> Heme O + Diphosphate (R07411, EC 2.5.1.141). Catalysed by heme o synthase: MASE_18685, MASE_19305.
